Phenylpropanoid biosynthesis in Acholeplasma laidlawii (strain PG-8A)
Subsystem of Path2Models BMID000000141641, a genome-scale metabolic model of Acholeplasma laidlawii (strain PG-8A). It holds 1 reaction and 2 genes.
The model assigns no subsystems; reactions are grouped by the KEGG pathway of their KEGG reaction, so a group may be only a fragment of its pathway. Arrows are two-way because the pipeline did not curate directions.

1. beta-D-Glucosyl-2-coumarinate glucohydrolase, EC 3.2.1.21
   H2O + cis-beta-D-glucosyl-2-hydroxycinnamate <-> cis-2-coumarate + D-glucopyranose  (intracellular)
   Genes: ACL_RS03560 or ACL_RS03635

Genes: ACL_RS03560, ACL_RS03635